# Cobalamin transport and metabolism - Bradyrhizobium sp. BWA-3-5
KEGG pathway brab04980
Organism: Bradyrhizobium sp. BWA-3-5 (Prokaryotes > Bacteria > Alphaproteobacteria > Bradyrhizobium)
Genes are placed on KEGG's reference pathway by orthology. The organism may not use every step.
Only part of this genome's gene assignments is listed here.
Class: Organismal Systems > Digestive system

Interactions and regulation (reference wiring, genes placed by orthology):
Cobamide coenzyme binds meaB.

Genes:
metH (RX331_35355): 5-methyltetrahydrofolate--homocysteine methyltransferase [K00548; EC 2.1.1.13]
meaB (RX331_11790): GTPase [K07588; EC 3.6.5.-]
